Pathway: Carbon metabolism - Xanthomonas sp. ISO98C4
KEGG pathway xan01200
Organism: Xanthomonas sp. ISO98C4 (Prokaryotes > Bacteria > other Gammaproteobacteria > Xanthomonas)
The steps and any description are KEGG's general ones. This genome's genes are matched to them by orthology.
Only part of this genome's gene assignments is listed here.
Class: Pathway map

Pentose phosphate pathway, non-oxidative phase, fructose-6P => ribose-5P (module M00007, complete in this genome)
Step 1: D-Fructose 6-phosphate + D-Glyceraldehyde 3-phosphate <=> D-Erythrose 4-phosphate + D-Xylulose 5-phosphate (R01067, EC 2.2.1.1). Catalysed by transketolase: AC801_17075.
Step 2: D-Erythrose 4-phosphate + D-Fructose 6-phosphate <=> Sedoheptulose 7-phosphate + D-Glyceraldehyde 3-phosphate. Reaction R08575.
Step 3: Sedoheptulose 7-phosphate + D-Glyceraldehyde 3-phosphate <=> D-Ribose 5-phosphate + D-Xylulose 5-phosphate (R01641, EC 2.2.1.1). Catalysed by transketolase: AC801_17075.
Step 4: D-Xylulose 5-phosphate <=> D-Ribulose 5-phosphate. Reaction R01529.
Step 5: D-Ribulose 5-phosphate <=> D-Ribose 5-phosphate. D-Ribose 5-phosphate <=> D-Ribulose 5-phosphate (R01056, EC 5.3.1.6). Catalysed by ribose 5-phosphate isomerase B: AC801_00670.

Citrate cycle, first carbon oxidation, oxaloacetate => 2-oxoglutarate (module M00010, complete in this genome)
Step 1: Oxaloacetate + Acetyl-CoA <=> Citrate. Citrate + CoA <=> Acetyl-CoA + H2O + Oxaloacetate (R00351, EC 2.3.3.1). Catalysed by citrate synthase: gltA (AC801_17150).
Step 2: Citrate => Isocitrate. Citrate <=> cis-Aconitate + H2O (R01325, EC 4.2.1.3). Catalysed by aconitate hydratase A / 2-methylisocitrate dehydratase: acnA (AC801_09965). Then: Isocitrate <=> cis-Aconitate + H2O (R01900, EC 4.2.1.3). Catalysed by aconitate hydratase A / 2-methylisocitrate dehydratase: acnA. Alternatively: Citrate <=> Isocitrate (R01324, EC 4.2.1.3). Catalysed by aconitate hydratase A / 2-methylisocitrate dehydratase: acnA.
Step 3: Isocitrate => 2-Oxoglutarate. Reaction R01899 then R00268 or R00267 or R00709.

Entner-Doudoroff pathway, glucose-6P => glyceraldehyde-3P + pyruvate (module M00008, complete in this genome)
Step 1: beta-D-Glucose 6-phosphate => D-Glucono-1,5-lactone 6-phosphate. beta-D-Glucose 6-phosphate + NADP+ <=> D-Glucono-1,5-lactone 6-phosphate + NADPH + H+ (R02736, EC 1.1.1.363, 1.1.1.49). Catalysed by glucose-6-phosphate 1-dehydrogenase: AC801_20260.
Step 2: D-Glucono-1,5-lactone 6-phosphate => 6-Phospho-D-gluconate. D-Glucono-1,5-lactone 6-phosphate + H2O <=> 6-Phospho-D-gluconate (R02035, EC 3.1.1.31). Catalysed by 6-phosphogluconolactonase: AC801_11435.
Step 3: 6-Phospho-D-gluconate => 2-Dehydro-3-deoxy-6-phospho-D-gluconate. Reaction R02036.
Step 4: 2-Dehydro-3-deoxy-6-phospho-D-gluconate <=> D-Glyceraldehyde 3-phosphate + Pyruvate. Reaction R05605.

Further reactions
Acetyl-CoA => Malonyl-CoA. ATP + Acetyl-CoA + HCO3- <=> ADP + Orthophosphate + Malonyl-CoA (R00742, EC 6.4.1.2). Catalysed by acetyl-CoA carboxylase carboxyl transferase subunit alpha: AC801_07175; acetyl-CoA carboxylase carboxyl transferase subunit beta: AC801_13520.
3-Hydroxypropionyl-CoA => Propenoyl-CoA. 3-Hydroxypropionyl-CoA <=> Propenoyl-CoA + H2O (R03045, EC 4.2.1.17). Catalysed by 3-hydroxyacyl-CoA dehydrogenase / enoyl-CoA hydratase / 3-hydroxybutyryl-CoA epimerase: AC801_06730.
Succinate <=> Fumarate. Quinone + Succinate <=> Hydroquinone + Fumarate (R02164, EC 1.3.5.1). Catalysed by succinate dehydrogenase flavoprotein subunit: AC801_11400; succinate dehydrogenase iron-sulfur subunit: AC801_11390.
Fumarate <=> (S)-Malate. (S)-Malate <=> Fumarate + H2O (R01082, EC 4.2.1.2). Catalysed by fumarate hydratase, class II: aspA (AC801_07815).
Crotonoyl-CoA <=> (S)-3-Hydroxybutanoyl-CoA. (S)-3-Hydroxybutanoyl-CoA <=> Crotonoyl-CoA + H2O (R03026, EC 4.2.1.150, 4.2.1.17). Catalysed by short-chain-enoyl-CoA hydratase: AC801_08020; 3-hydroxyacyl-CoA dehydrogenase / enoyl-CoA hydratase / 3-hydroxybutyryl-CoA epimerase: AC801_06730.
(S)-3-Hydroxybutanoyl-CoA <=> Acetoacetyl-CoA. (S)-3-Hydroxybutanoyl-CoA + NAD+ <=> Acetoacetyl-CoA + NADH + H+ (R01975, EC 1.1.1.35). Catalysed by 3-hydroxyacyl-CoA dehydrogenase / enoyl-CoA hydratase / 3-hydroxybutyryl-CoA epimerase: AC801_06730.
Acetoacetyl-CoA <=> Acetyl-CoA. 2 Acetyl-CoA <=> CoA + Acetoacetyl-CoA (R00238, EC 2.3.1.9). Catalysed by acetyl-CoA C-acetyltransferase: AC801_06880.
Succinate <=> Succinyl-CoA. ATP + Succinate + CoA <=> ADP + Orthophosphate + Succinyl-CoA (R00405, EC 6.2.1.5). Catalysed by succinyl-CoA synthetase alpha subunit: AC801_16110; succinyl-CoA synthetase beta subunit: sucC (AC801_16115).
Acetoacetyl-CoA <=> (R)-3-Hydroxybutanoyl-CoA. (R)-3-Hydroxybutanoyl-CoA + NADP+ <=> Acetoacetyl-CoA + NADPH + H+ (R01977, EC 1.1.1.36). Catalysed by acetoacetyl-CoA reductase: AC801_12350.
D-Glyceraldehyde 3-phosphate <=> Glycerone phosphate (R01015, EC 5.3.1.1). Catalysed by triosephosphate isomerase (TIM): AC801_13480.
D-Fructose 1,6-bisphosphate => D-Fructose 6-phosphate. D-Fructose 1,6-bisphosphate + H2O <=> D-Fructose 6-phosphate + Orthophosphate (R00762, EC 3.1.3.11). Catalysed by fructose-1,6-bisphosphatase I: AC801_00495.
alpha-D-Glucose => alpha-D-Glucose 6-phosphate. ATP + alpha-D-Glucose <=> ADP + alpha-D-Glucose 6-phosphate (R01786, EC 2.7.1.2). Catalysed by glucokinase: AC801_11430, AC801_15355, AC801_15580.
3-Phospho-D-glycerate <=> 2-Phospho-D-glycerate. 2-Phospho-D-glycerate <=> 3-Phospho-D-glycerate (R01518, EC 5.4.2.11). Catalysed by 2,3-bisphosphoglycerate-dependent phosphoglycerate mutase: gpmA (AC801_14330).
2-Phospho-D-glycerate <=> Phosphoenolpyruvate. 2-Phospho-D-glycerate <=> Phosphoenolpyruvate + H2O (R00658, EC 4.2.1.11). Catalysed by enolase 1/2/3: eno (AC801_08685).
Hydrogen peroxide => Oxygen. 2 Hydrogen peroxide <=> Oxygen + 2 H2O (R00009, EC 1.11.1.6). Catalysed by catalase: AC801_19775.
Glycine => L-Serine. 5,10-Methylenetetrahydrofolate + Glycine + H2O <=> Tetrahydrofolate + L-Serine (R00945, EC 2.1.2.1). Catalysed by glycine hydroxymethyltransferase: glyA (AC801_03860).
Glycine => Ammonia. Glycine + Tetrahydrofolate + NAD+ <=> 5,10-Methylenetetrahydrofolate + Ammonia + CO2 + NADH + H+ (R01221, EC 1.4.1.27). Catalysed by glycine cleavage system T protein (aminomethyltransferase): gcvT (AC801_15310).
beta-D-Glucose 6-phosphate => D-Glucono-1,5-lactone 6-phosphate. beta-D-Glucose 6-phosphate + NAD+ <=> D-Glucono-1,5-lactone 6-phosphate + NADH + H+ (R10907, EC 1.1.1.363). Catalysed by glucose-6-phosphate 1-dehydrogenase: AC801_20260.
3-Oxopropanoate => Acetyl-CoA. 3-Oxopropanoate + CoA + NAD+ <=> Acetyl-CoA + CO2 + NADH + H+ (R00705, EC 1.2.1.18, 1.2.1.27). Catalysed by malonate-semialdehyde dehydrogenase (acetylating) / methylmalonate-semialdehyde dehydrogenase: AC801_06675.
3-Oxopropanoate => Acetyl-CoA. 3-Oxopropanoate + CoA + NADP+ <=> Acetyl-CoA + CO2 + NADPH + H+ (R00706, EC 1.2.1.18). Catalysed by malonate-semialdehyde dehydrogenase (acetylating) / methylmalonate-semialdehyde dehydrogenase: AC801_06675.
[Protein]-S8-aminomethyldihydrolipoyllysine + Tetrahydrofolate <=> Dihydrolipoylprotein + 5,10-Methylenetetrahydrofolate + Ammonia (R04125, EC 2.1.2.10). Catalysed by glycine cleavage system T protein (aminomethyltransferase): gcvT.
D-Ribose 5-phosphate <=> 5-Phospho-alpha-D-ribose 1-diphosphate. ATP + D-Ribose 5-phosphate <=> AMP + 5-Phospho-alpha-D-ribose 1-diphosphate (R01049, EC 2.7.6.1). Catalysed by ribose-phosphate pyrophosphokinase: AC801_04775.
2-Methylcitrate => 2-Methyl-trans-aconitate. 2-Methylcitrate <=> 2-Methyl-trans-aconitate + H2O (R11263, EC 4.2.1.117). Catalysed by 2-methylcitrate dehydratase (2-methyl-trans-aconitate forming): AC801_05595.
(Z)-But-2-ene-1,2,3-tricarboxylate <=> (2S,3R)-3-Hydroxybutane-1,2,3-tricarboxylate. (2S,3R)-3-Hydroxybutane-1,2,3-tricarboxylate <=> (Z)-But-2-ene-1,2,3-tricarboxylate + H2O (R04425, EC 4.2.1.99). Catalysed by aconitate hydratase A / 2-methylisocitrate dehydratase: acnA.
Pyruvate => Acetyl-CoA. Pyruvate + CoA + NAD+ <=> Acetyl-CoA + CO2 + NADH + H+ (R00209, EC 1.2.1.104). Catalysed by pyruvate dehydrogenase E1 component: aceE (AC801_02810).
2-Oxoglutarate => Succinyl-CoA. 2-Oxoglutarate + CoA + NAD+ <=> Succinyl-CoA + CO2 + NADH + H+ (R08549, EC 1.2.1.105). Catalysed by 2-oxoglutarate dehydrogenase E1 component: sucA (AC801_07780); 2-oxoglutarate dehydrogenase E2 component (dihydrolipoamide succinyltransferase): AC801_07775.
D-Gluconic acid => 6-Phospho-D-gluconate. ATP + D-Gluconic acid <=> ADP + 6-Phospho-D-gluconate (R01737, EC 2.7.1.12). Catalysed by gluconokinase: AC801_20915.
Formaldehyde => Formate. S-Formylglutathione + H2O <=> Formate + Glutathione (R00527, EC 3.1.2.12). Catalysed by S-formylglutathione hydrolase: AC801_17775.
D-Glucono-1,5-lactone => D-Gluconic acid. D-Glucono-1,5-lactone + H2O <=> D-Gluconic acid (R01519, EC 3.1.1.17). Catalysed by gluconolactonase: AC801_02645, AC801_21175.

Other genes on the map
prpB (AC801_05585): methylisocitrate lyase [K03417; EC 4.1.3.30]

Modules complete in this genome
Citrate cycle, first carbon oxidation, oxaloacetate => 2-oxoglutarate (M00010)
Citrate cycle, second carbon oxidation, 2-oxoglutarate => oxaloacetate (M00011)
Glyoxylate cycle (M00012)
Glycolysis, core module involving three-carbon compounds (M00002)
PRPP biosynthesis, ribose-5P => PRPP (M00005)
Glycolysis (Embden-Meyerhof pathway), glucose => pyruvate (M00001)
Pentose phosphate pathway, non-oxidative phase, fructose-6P => ribose-5P (M00007)
Entner-Doudoroff pathway, glucose-6P => glyceraldehyde-3P + pyruvate (M00008)
Methylcitrate cycle (M00982)
